AGORA2 Moraxella catarrhalis BC7: Miscellaneous
Organism: Moraxella catarrhalis BC7
9 reactions and 20 genes.
Reactions are grouped by the subsystem they have in other AGORA2 strains.

reaction | equation | compartment | EC | gene rule | PMID
ADP:alpha-D-aldose-1-phosphate adenylyltransferase | ADP + beta-L-Aldose 1-phosphate ⇌ ADP-aldose + phosphate | cytoplasm | - | WP_003661066.1 | -
Alcohol Dehydrogenase (Methanol) | methanol + NAD+ ⇌ formaldehyde + H+ + NADH | cytoplasm | 1.1.1.244 | WP_036378284.1 | -
cyclic 2,3-diphosphoglycerate synthase | 2,3-bisphosphonato-D-glycerate(5-) + ATP + H+ ⇌ ADP + Cyclic 2,3-bisphospho-D-glycerate + phosphate | cytoplasm | - | E9S_RS02095 or WP_003669149.1 | -
D-Glyceraldehyde 3-phosphate phosphatase | L-arginine + Glyceraldehyde 3-phosphate ⇌ H+ + L-N2-(2-Carboxyethyl)arginine + phosphate | cytoplasm | - | murA or E9S_RS05775 | -
Carboxylic Acid Dissociation | CO2 + H2O ⇌ H+ + Bicarbonate | cytoplasm | 4.2.1.1 | E9S_RS07265 or DQN50_RS06800 or E9S_RS00260 or can | -
Peptidylproline Cis-Trans-Isomerase | Peptidylproline-(Omega=0) ⇌ Peptidylproline-(Omega=180) | cytoplasm | 5.2.1.8 | DQN50_RS07770 or DQN50_RS00040 or WP_003656692.1 or DQN50_RS02360 | -
S-Adenosyl-L-Methionine:tRNA Guanine N7-Methyltransferase; | tRNA-Containing-N7-Methylguanine + S-Adenosyl-L-homocysteine + H+ ⇌ tRNA-Guanine + S-Adenosyl-L-methionine | cytoplasm | 2.1.1.33 | WP_003669072.1 | -
Aminoacyl-tRNA Aminoacylhydrolase | N-Substituted-Aminoacyl-tRNA + H2O → N-Substituted-Amino-Acid + tRNA | cytoplasm | 3.1.1.29 | E9S_RS07040 | -
Peroxidase (Multiple Substrates) | Hydrogen peroxide + methanol → formaldehyde + 2 H2O | cytoplasm | 1.11.1.21, 1.11.1.6, 1.11.1.7 | E9S_RS05390 or DQN50_RS06965 or DQN50_RS01655 or WP_036378360.1 | -

Genes: WP_003661066.1, WP_036378284.1, E9S_RS02095, WP_003669149.1, murA, E9S_RS05775, E9S_RS07265, DQN50_RS06800, E9S_RS00260, can, DQN50_RS07770, DQN50_RS00040, WP_003656692.1, DQN50_RS02360, WP_003669072.1, E9S_RS07040, E9S_RS05390, DQN50_RS06965, DQN50_RS01655, WP_036378360.1